One subsystem of KBase model GCF_001432245.1, a genome-scale metabolic model of Staphylococcus equorum: 21 reactions and 16 genes.
The model file names no subsystems; reactions are grouped by the subsystem or pathway that their identifiers have in BiGG, VMH, KEGG or MetaCyc, so a group may be only a fragment of its pathway.

reaction | equation | compartment | EC | gene rule | PMID
Uroporphyrinogen I carboxy-lyase | 4 H+ + UroporphyrinogenI <=> 4 CO2 + CoproporphyrinogenI | cytosol | 4.1.1.37 | SE1039_RS08105 | -
5-aminolevulinate hydro-lyase (adding 5-aminolevulinate and cyclizing; porphobilinogen-forming) | 2 5-Aminolevulinate => 2 H2O + H+ + Porphobilinogen | cytosol | 4.2.1.24 | SE1039_RS07420 | -
porphobilinogen:(4-[2-carboxyethyl]-3-[carboxymethyl]pyrrol-2-yl)methyltransferase (hydrolysing) | H2O + 4 Porphobilinogen => 4 NH3 + Hydroxymethylbilane | cytosol | 2.5.1.61, 4.3.1.8 | SE1039_RS07430 | -
Hydroxymethylbilane hydro-lyase(cyclizing) | Hydroxymethylbilane <=> H2O + UroporphyrinogenIII | cytosol | 4.2.1.75 | SE1039_RS07425 | -
Uroporphyrinogen-III carboxy-lyase | 4 H+ + UroporphyrinogenIII <=> 4 CO2 + CoproporphyrinogenIII | cytosol | 4.1.1.37 | SE1039_RS08105 | -
Coproporphyrinogen:oxygen oxidoreductase(decarboxylating) | O2 + 2 H+ + CoproporphyrinogenIII <=> 2 H2O + 2 CO2 + ProtoporphyrinogenIX | cytosol | 1.3.3.3 | SE1039_RS07050 | -
Protoporphyrinogen-IX:oxygen oxidoreductase | 3 O2 + 2 ProtoporphyrinogenIX <=> 6 H2O + 2 Protoporphyrin | cytosol | 1.3.3.4 | SE1039_RS08095 | -
protoheme ferro-lyase (protoporphyrin-forming) | Protoporphyrin + Fe2+ <=> Heme + 2 H+ | cytosol | 4.99.1.1 | SE1039_RS00495 and SE1039_RS08100 | -
protoheme IX farnesyltransferase | H2O + Heme + Farnesyldiphosphate <=> PPi + H+ + hemeO | cytosol | 2.5.1.- | SE1039_RS04365 | -
(S)-4-Amino-5-oxopentanoate 4,5-aminomutase | 5-Aminolevulinate <=> L-Glutamate1-semialdehyde | cytosol | 5.4.3.8 | SE1039_RS07415 and SE1039_RS08415 | -
L-glutamate-semialdehyde: NADP+ oxidoreductase(L-glutamyl-tRNA(Glu)-forming) | NADPH + H+ + L-Glutamyl-tRNA-Glu <=> NADP + L-Glutamate1-semialdehyde + tRNA-Glu | cytosol | 1.2.1.70 | SE1039_RS07440 | -
L-Glutamate:tRNA(Glu) ligase (AMP-forming) | ATP + L-Glutamate + tRNA-Glu => PPi + AMP + H+ + L-Glutamyl-tRNA-Glu | cytosol | 6.1.1.17, 6.1.1.24 | SE1039_RS01495 | -
S-Adenosyl-L-methionine:uroporphyrin-III C-methyltransferase | 2 H+ + Siroheme <=> Sirohydrochlorin + Fe2+ | cytosol | 4.99.1.4 | SE1039_RS00420 and SE1039_RS10560 | -
Fe(II):oxygen oxidoreductase | O2 + 4 H+ + 4 Fe2+ <=> 2 H2O + 4 fe3 | cytosol | 1.16.3.1 | SE1039_RS09295 | -
ATP:cobinamide Cobeta-adenosyltransferase | ATP + H+ + Cobinamide => Triphosphate + Adenosyl cobinamide | cytosol | 2.5.1.17 | - | -
Adenosyl cobinamide kinase | ATP + Adenosyl cobinamide => ADP + H+ + Adenosyl cobinamide phosphate | cytosol | 2.7.1.156 | - | -
Adenosyl cobinamide phosphate guanyltransferase | GTP + Adenosyl cobinamide phosphate => PPi + H+ + Adenosylcobinamide-GDP | cytosol | 2.7.7.62 | - | -
Adenosylcobalamin 5'-phosphate synthase | alpha-Ribazole + Adenosylcobinamide-GDP => H+ + GMP + Calomide | cytosol | 2.7.8.26 | - | -
S-Adenosyl-L-methionine:uroporphyrin-III C-methyltransferase | NAD + Precorrin 2 => NADH + 2 H+ + Sirohydrochlorin | cytosol | 1.3.1.76 | - | -
Nicotinate-nucleotide:dimethylbenzimidazole phospho-D-ribosyltransferase | Nicotinate ribonucleotide + Dimethylbenzimidazole => H+ + Niacin + alpha-Ribazole 5'-phosphate | cytosol | 2.4.2.21 | - | -
alpha-ribazole 5-phosphate phosphatase | H2O + alpha-Ribazole 5'-phosphate => Phosphate + alpha-Ribazole | cytosol | 3.1.3.73 | - | -

Genes: SE1039_RS08105, SE1039_RS07430, SE1039_RS07425, SE1039_RS01495, SE1039_RS07420, SE1039_RS07415, SE1039_RS08415, SE1039_RS04365, SE1039_RS07050, SE1039_RS08095, SE1039_RS09295, SE1039_RS00420, SE1039_RS10560, SE1039_RS07440, SE1039_RS00495, SE1039_RS08100

Subsystem: Porphyrin and chlorophyll metabolism